Pathway: Nitrogen cycle - Pseudarthrobacter sp. NIBRBAC000502771
KEGG pathway psni01310
Organism: Pseudarthrobacter sp. NIBRBAC000502771 (Prokaryotes > Bacteria > Actinomycetota > Pseudarthrobacter)
The steps and any description are KEGG's general ones. This genome's genes are matched to them by orthology.
Class: Pathway map

[Dissimilatory nitrate reduction, nitrate => ammonia (module M00530, complete in this genome)]
1. Nitrate => Nitrite. Nitrite + Acceptor + H2O <=> Nitrate + Reduced acceptor (R00798, EC 1.7.99.-). Catalysed by assimilatory nitrate reductase electron transfer subunit: NIBR502771_19235; nitrate reductase / nitrite oxidoreductase, alpha subunit: NIBR502771_10545; nitrate reductase / nitrite oxidoreductase, beta subunit: narH (NIBR502771_10540); assimilatory nitrate reductase catalytic subunit: NIBR502771_19230; nitrate reductase gamma subunit: narI (NIBR502771_10530). Alternatively: Nitrate + Hydroquinone <=> Nitrite + Quinone + H2O (R09497, EC 1.7.5.1). Catalysed by nitrate reductase / nitrite oxidoreductase, alpha subunit: NIBR502771_10545; nitrate reductase / nitrite oxidoreductase, beta subunit: narH; nitrate reductase gamma subunit: narI.
2. Nitrite => Ammonia. Ammonia + 3 NAD+ + 2 H2O <=> Nitrite + 3 NADH + 3 H+ (R00787, EC 1.7.1.15). Catalysed by nitrite reductase (NADH) large subunit: nirB (NIBR502771_19300); nitrite reductase (NADH) small subunit: nirD (NIBR502771_19295).

[Modules complete in this genome]
  Dissimilatory nitrate reduction, nitrate => ammonia (M00530)
